One subsystem of JX_bin_6_pep (JianfengLiu1/Biohydrogen_GEMs_iMeta), a genome-scale metabolic model of an organism or community that the file does not name: 13 reactions and 5 genes.
The model file names no subsystems; reactions are grouped by the subsystem or pathway that their identifiers have in BiGG, VMH, KEGG or MetaCyc, so a group may be only a fragment of its pathway.

- D-Alanyl-D-alanine + H2O -> 2 D-Alanine in the periplasm. D alanine D alanine dipeptidase (EC 3.4.13.22), encoded by JX_bin_6_GM000812. Rhea 20661, 20662; KEGG R07651; MetaNetX MNXR95675.
- H2O + Three disacharide linked murein units (tetrapeptide crosslinked tetrapeptide (A2pm->D-ala) & tetrapeptide corsslinked tetrapeptide (A2pm->D-ala)) (middle of chain) -> Three disacharide linked murein units (tetrapeptide crosslinked tetrapeptide (A2pm->D-ala), one uncrosslinked tetrapaptide) (middle of chain) in the periplasm. Murein D,D-endopeptidase (murein4px4px4p) (periplasm), no gene assigned. MetaNetX MNXR143211.
- Three disacharide linked murein units (tetrapeptide crosslinked tetrapeptide (A2pm->D-ala), one uncrosslinked tetrapaptide) (middle of chain) -> N-Acetyl-D-glucosamine(anhydrous)N-Acetylmuramyl-tetrapeptide + Two disacharide linked murein units, tetrapeptide corsslinked tetrapeptide (A2pm->D-ala) (middle of chain) in the periplasm. Murein lytic transglycosylase (murein4px4p4p) (periplasm), no gene assigned. MetaNetX MNXR143248.
- N-Acetyl-D-glucosamine(anhydrous)N-Acetylmuramyl-tetrapeptide + H2O -> L-alanine-D-glutamate-meso-2,6-diaminoheptanedioate-D-alanine + N-Acetyl-D-glucosamine(anhydrous)N-Acetylmuramic acid in the periplasm. N-Acetyl-D-glucosamine(anhydrous)N-Acetylmuramyl-tetrapeptide amidase (periplasm), encoded by JX_bin_6_GM000521. MetaNetX MNXR95546.
- L-alanine-D-glutamate-meso-2,6-diaminoheptanedioate-D-alanine [periplasm] + ATP [cytosol] + H2O [cytosol] -> L-alanine-D-glutamate-meso-2,6-diaminoheptanedioate-D-alanine [cytosol] + ADP [cytosol] + H+ [cytosol] + Phosphate [cytosol]. Tetrapeptide (LalaDgluMdapDala) transport via ABC system (periplasm), encoded by JX_bin_6_GM000035 and JX_bin_6_GM000769. MetaNetX MNXR95050.
- L-alanine-D-glutamate-meso-2,6-diaminoheptanedioate-D-alanine + H2O -> L-alanine-D-glutamate-meso-2,6-diaminoheptanedioate + D-Alanine in the cytosol. Tetrapeptide L,D-carboxypeptidase, no gene assigned. MetaNetX MNXR95049.
- L-alanine-D-glutamate-meso-2,6-diaminoheptanedioate + ATP + UDP-N-acetylmuramate -> ADP + H+ + Phosphate + UDP-N-acetylmuramoyl-L-alanyl-D-gamma-glutamyl-meso-2,6-diaminopimelate in the cytosol. UDP-N-acetylmuramate:L-alanyl-gamma-D-glutamyl-meso-diaminopimelate ligase, no gene assigned. MetaNetX MNXR143440.
- H2O + Two disacharide linked murein units, tetrapeptide corsslinked tetrapeptide (A2pm->D-ala) (middle of chain) -> Two linked disacharide tetrapeptide murein units (uncrosslinked, middle of chain) in the periplasm. Murein D,D-endopeptidase (murein4px4p) (periplasm), no gene assigned. MetaNetX MNXR143210.
- Two linked disacharide tetrapeptide murein units (uncrosslinked, middle of chain) -> 2 N-Acetyl-D-glucosamine(anhydrous)N-Acetylmuramyl-tetrapeptide in the periplasm. Murein lytic transglycosylase (murein4p4p) (periplasm), no gene assigned. MetaNetX MNXR143245.
- H2O + Two disacharide linked murein units, pentapeptide corsslinked tripeptide (A2pm->A2pm) (middle of chain) -> Two linked disacharide pentapeptide and tripeptide murein units (uncrosslinked, middle of chain) in the periplasm. Murein L,D-endopeptidase (murein5px3p) (periplasm), no gene assigned. MetaNetX MNXR143243.
- Two linked disacharide tetrapeptide and tripeptide murein units (uncrosslinked, middle of chain) -> N-Acetyl-D-glucosamine(anhydrous)N-Acetylmuramyl-tripeptide + N-Acetyl-D-glucosamine(anhydrous)N-Acetylmuramyl-tetrapeptide in the periplasm. Murein lytic transglycosylase (murein4p3p) (periplasm), no gene assigned. MetaNetX MNXR143246.
- N-Acetyl-D-glucosamine(anhydrous)N-Acetylmuramyl-tripeptide + H2O -> L-alanine-D-glutamate-meso-2,6-diaminoheptanedioate + N-Acetyl-D-glucosamine(anhydrous)N-Acetylmuramic acid in the periplasm. N-Acetyl-D-glucosamine(anhydrous)N-Acetylmuramyl-tripeptide amidase (periplasm), encoded by JX_bin_6_GM000521. MetaNetX MNXR95543.
- L-alanine-D-glutamate-meso-2,6-diaminoheptanedioate [periplasm] + ATP [cytosol] + H2O [cytosol] -> L-alanine-D-glutamate-meso-2,6-diaminoheptanedioate [cytosol] + ADP [cytosol] + H+ [cytosol] + Phosphate [cytosol]. Tripeptide (LalaDgluMdap) transport via ABC system (periplasm), encoded by (JX_bin_6_GM000035 and JX_bin_6_GM000769) or (JX_bin_6_GM000035 and JX_bin_6_GM000769 and JX_bin_6_GM001474). MetaNetX MNXR94970.

Genes: JX_bin_6_GM000035, JX_bin_6_GM000769, JX_bin_6_GM001474, JX_bin_6_GM000521, JX_bin_6_GM000812

Subsystem: Murein Recycling